One subsystem of AGORA2 Escherichia coli KTE228, a genome-scale metabolic model of Escherichia coli KTE228, version 2.01: 15 reactions and 22 genes.

reaction | equation | compartment | EC | gene rule | PMID
4-amino-5-hydroxymethyl-2-methylpyrimidine synthetase | 5-amino-1-(5-phospho-D-ribosyl)imidazole + H2O → 4-Amino-5-hydroxymethyl-2-methylpyrimidine + glycolaldehyde + 0.5 O2 + phosphate | cytosol | - | A17U_RS08220 | -
hydroxymethylpyrimidine kinase (ATP) | 4-Amino-5-hydroxymethyl-2-methylpyrimidine + ATP → 4-Amino-2-methyl-5-phosphomethylpyrimidine + ADP + H+ | cytosol | 2.7.1.49 | A17U_RS18250 | -
phosphomethylpyrimidine kinase | 4-Amino-2-methyl-5-phosphomethylpyrimidine + ATP → 2-Methyl-4-amino-5-hydroxymethylpyrimidine diphosphate + ADP | cytosol | 2.7.4.7 | 1181774.3.1166_18.peg | -
thiamine-phosphate diphosphorylase | 2-Methyl-4-amino-5-hydroxymethylpyrimidine diphosphate + 4-Methyl-5-(2-phosphoethyl)-thiazole + H+ → Diphosphate + Thiamin monophosphate | cytosol | 2.5.1.3 | A17U_RS08225 | -
Thiamin Phosphatase | H2O + Thiamin monophosphate → phosphate + Thiamin | cytosol | 3.1.3.1, 3.1.3.100, 3.1.3.2 | WP_001309561.1 | -
thiamine kinase | ATP + Thiamin → ADP + H+ + Thiamin monophosphate | cytosol | 2.7.1.89 | WP_001116587.1 or A17U_RS00515 | -
thiamine-phosphate kinase | ATP + Thiamin monophosphate → ADP + Thiamine diphosphate | cytosol | 2.7.4.16 | A17U_RS04070 or WP_000742099.1 | -
Thiamine-phosphate diphosphorylase | 2-Methyl-4-amino-5-hydroxymethylpyrimidine diphosphate + 4-Methyl-5-[2-(phosphonooxy)ethyl]-1,3-thiazole-2-carboxylate + 2 H+ ⇌ CO2 + Diphosphate + Thiamin monophosphate | cytosol | - | 1181774.3.3271_5.peg | -
thiaminase | H2O + Thiamin → 4-Amino-5-hydroxymethyl-2-methylpyrimidine + 4-Methyl-5-(2-hydroxyethyl)-thiazole + H+ | cytosol | 3.5.99.2 | A17U_RS02555 or WP_001237072.1 | -
hydroxyethylthiazole kinase | 4-Methyl-5-(2-hydroxyethyl)-thiazole + ATP → 4-Methyl-5-(2-phosphoethyl)-thiazole + ADP + H+ | cytosol | 2.7.1.50 | WP_001195596.1 or A17U_RS18245 | -
4-amino-2-methyl-5-phosphomethylpyrimidine synthetase | 5-amino-1-(5-phospho-D-ribosyl)imidazole + H2O + NAD+ → 4-Amino-2-methyl-5-phosphomethylpyrimidine + 2 Formate + 3 H+ + NADH | cytosol | - | - | -
4-amino-2-methyl-5-phosphomethylpyrimidine synthetase | 5-amino-1-(5-phospho-D-ribosyl)imidazole + S-Adenosyl-L-methionine → 4-Amino-2-methyl-5-phosphomethylpyrimidine + carbon monoxide + 5-Deoxyadenosine + Formate + 2 H+ + L-methionine | cytosol | - | 1181774.3.3272_16.peg | -
tRNA uracil 4-sulfurtransferase | Adenylyl-[ThiS protein] + S-sulfanylcysteine-[IscS protein] + NADPH ⇌ AMP + HS-[IscS protein] + NADP+ + Thiocarboxy-[ThiS protein] | cytosol | - | 1181774.3.4178_15.peg | -
Thiazole synthase | 1-deoxy-D-xylulose 5-phosphate + Iminoglycine + Thiocarboxy-[ThiS protein] ⇌ 2-[(2R,5Z)-2-Carboxy-4-methylthiazol-5(2H)-ylidene]ethyl phosphate + 2 H2O + H+ + [ThiS protein] | cytosol | - | 1181774.3.3268.peg | -
thiazole phosphate synthesis | ATP + L-cysteine + 1-deoxy-D-xylulose 5-phosphate + L-tyrosine → 4-Hydroxy-benzyl alcohol + 4-Methyl-5-(2-phosphoethyl)-thiazole + L-alanine + AMP + CO2 + H2O + H+ + Diphosphate | cytosol | - | unknown gene and A17U_RS08230 and unknown gene and WP_000144587.1 and (A17U_RS08235 or WP_001166230.1) and A17U_RS08240 | -

Genes: A17U_RS08220, 1181774.3.3272_16.peg, 1181774.3.3268.peg, WP_001195596.1, A17U_RS18245, A17U_RS18250, 1181774.3.1166_18.peg, 1181774.3.4178_15.peg, WP_001309561.1, A17U_RS08230, WP_000144587.1, A17U_RS08235, WP_001166230.1, A17U_RS08240, WP_001116587.1, A17U_RS00515, A17U_RS02555, WP_001237072.1, A17U_RS04070, WP_000742099.1, A17U_RS08225, 1181774.3.3271_5.peg

Subsystem: Thiamine metabolism